Biosynthesis of amino acids - Tenericutes bacterium MZ-XQ
KEGG pathway tbz01230
Organism: Tenericutes bacterium MZ-XQ (Prokaryotes > Bacteria > Mycoplasmatota > unclassified Tenericutes)
The steps and any description are KEGG's general ones. This genome's genes are matched to them by orthology.
Class: Pathway map

[Histidine biosynthesis, PRPP => histidine (module M00026, complete in this genome)]
(1) 5-Phospho-alpha-D-ribose 1-diphosphate => 1-(5-Phospho-D-ribosyl)-ATP. 1-(5-Phospho-D-ribosyl)-ATP + Diphosphate <=> ATP + 5-Phospho-alpha-D-ribose 1-diphosphate (R01071, EC 2.4.2.17). Catalysed by ATP phosphoribosyltransferase: BK011_09615; ATP phosphoribosyltransferase regulatory subunit: BK011_09620.
(2) 1-(5-Phospho-D-ribosyl)-ATP => Phosphoribosyl-AMP. 1-(5-Phospho-D-ribosyl)-ATP + H2O <=> Phosphoribosyl-AMP + Diphosphate (R04035, EC 3.6.1.31). Catalysed by phosphoribosyl-AMP cyclohydrolase / phosphoribosyl-ATP pyrophosphohydrolase: BK011_09580.
(3) Phosphoribosyl-AMP => 5-(5-Phospho-D-ribosylaminoformimino)-1-(5-phosphoribosyl)-imidazole-4-carboxamide. Phosphoribosyl-AMP + H2O <=> 5-(5-Phospho-D-ribosylaminoformimino)-1-(5-phosphoribosyl)-imidazole-4-carboxamide (R04037, EC 3.5.4.19). Catalysed by phosphoribosyl-AMP cyclohydrolase / phosphoribosyl-ATP pyrophosphohydrolase: BK011_09580.
(4) 5-(5-Phospho-D-ribosylaminoformimino)-1-(5-phosphoribosyl)-imidazole-4-carboxamide <=> N-(5'-Phospho-D-1'-ribulosylformimino)-5-amino-1-(5''-phospho-D-ribosyl)-4-imidazolecarboxamide (R04640, EC 5.3.1.16). Catalysed by phosphoribosylformimino-5-aminoimidazole carboxamide ribotide isomerase: BK011_09590.
(5) N-(5'-Phospho-D-1'-ribulosylformimino)-5-amino-1-(5''-phospho-D-ribosyl)-4-imidazolecarboxamide => D-erythro-1-(Imidazol-4-yl)glycerol 3-phosphate. N-(5'-Phospho-D-1'-ribulosylformimino)-5-amino-1-(5''-phospho-D-ribosyl)-4-imidazolecarboxamide + L-Glutamine <=> D-erythro-1-(Imidazol-4-yl)glycerol 3-phosphate + 1-(5'-Phosphoribosyl)-5-amino-4-imidazolecarboxamide + L-Glutamate (R04558, EC 4.3.2.10). Catalysed by imidazole glycerol-phosphate synthase subunit HisF: BK011_09585; imidazole glycerol-phosphate synthase subunit HisH: BK011_09595.
(6) D-erythro-1-(Imidazol-4-yl)glycerol 3-phosphate => 3-(Imidazol-4-yl)-2-oxopropyl phosphate. D-erythro-1-(Imidazol-4-yl)glycerol 3-phosphate <=> 3-(Imidazol-4-yl)-2-oxopropyl phosphate + H2O (R03457, EC 4.2.1.19). Catalysed by imidazoleglycerol-phosphate dehydratase: hisB (BK011_09600).
(7) 3-(Imidazol-4-yl)-2-oxopropyl phosphate => L-Histidinol phosphate. L-Histidinol phosphate + 2-Oxoglutarate <=> 3-(Imidazol-4-yl)-2-oxopropyl phosphate + L-Glutamate (R03243, EC 2.6.1.9). Catalysed by histidinol-phosphate aminotransferase: BK011_09605.
(8) L-Histidinol phosphate => L-Histidinol. L-Histidinol phosphate + H2O <=> L-Histidinol + Orthophosphate (R03013, EC 3.1.3.15). Catalysed by histidinol-phosphatase (PHP family): BK011_09575.
(9) L-Histidinol => L-Histidinal. L-Histidinol + NAD+ <=> L-Histidinal + NADH + H+ (R03012, EC 1.1.1.23). Catalysed by histidinol dehydrogenase: BK011_09610.
(10) L-Histidinal => L-Histidine. L-Histidinal + H2O + NAD+ <=> L-Histidine + NADH + H+ (R01163, EC 1.1.1.23). Catalysed by histidinol dehydrogenase: BK011_09610.

[Glycolysis, core module involving three-carbon compounds (module M00002, complete in this genome)]
(1) Glycerone phosphate <=> D-Glyceraldehyde 3-phosphate. D-Glyceraldehyde 3-phosphate <=> Glycerone phosphate (R01015, EC 5.3.1.1). Catalysed by triosephosphate isomerase (TIM): BK011_08370.
(2) D-Glyceraldehyde 3-phosphate <=> 3-Phospho-D-glyceroyl phosphate. D-Glyceraldehyde 3-phosphate + Orthophosphate + NAD+ <=> 3-Phospho-D-glyceroyl phosphate + NADH + H+ (R01061, EC 1.2.1.12). Catalysed by glyceraldehyde 3-phosphate dehydrogenase (phosphorylating): BK011_08250.
(3) 3-Phospho-D-glyceroyl phosphate <=> 3-Phospho-D-glycerate. ATP + 3-Phospho-D-glycerate <=> ADP + 3-Phospho-D-glyceroyl phosphate (R01512, EC 2.7.2.3). Catalysed by phosphoglycerate kinase: BK011_08385.
(4) 3-Phospho-D-glycerate <=> 2-Phospho-D-glycerate. 2-Phospho-D-glycerate <=> 3-Phospho-D-glycerate (R01518, EC 5.4.2.12). Catalysed by 2,3-bisphosphoglycerate-independent phosphoglycerate mutase: BK011_04300.
(5) 2-Phospho-D-glycerate <=> Phosphoenolpyruvate. 2-Phospho-D-glycerate <=> Phosphoenolpyruvate + H2O (R00658, EC 4.2.1.11). Catalysed by enolase 1/2/3: BK011_04280.
(6) Phosphoenolpyruvate => Pyruvate. ATP + Pyruvate <=> ADP + Phosphoenolpyruvate (R00200, EC 2.7.1.40). Catalysed by pyruvate kinase: BK011_07935.

[Cysteine biosynthesis, serine => cysteine (module M00021, complete in this genome)]
(1) L-Serine => O-Acetyl-L-serine. L-Serine + Acetyl-CoA <=> O-Acetyl-L-serine + CoA (R00586, EC 2.3.1.30). Catalysed by serine O-acetyltransferase: BK011_04665.
(2) O-Acetyl-L-serine + Hydrogen sulfide => L-Cysteine. O-Acetyl-L-serine + Hydrogen sulfide <=> L-Cysteine + Acetate (R00897, EC 2.5.1.47). Catalysed by cysteine synthase: BK011_04670, BK011_09985.

[Shikimate pathway, phosphoenolpyruvate + erythrose-4P => chorismate (module M00022, partly present)]
(1) Phosphoenolpyruvate + D-Erythrose 4-phosphate => 2-Dehydro-3-deoxy-D-arabino-heptonate 7-phosphate. Phosphoenolpyruvate + D-Erythrose 4-phosphate + H2O <=> 2-Dehydro-3-deoxy-D-arabino-heptonate 7-phosphate + Orthophosphate (R01826, EC 2.5.1.54). Catalysed by 3-deoxy-7-phosphoheptulonate synthase: BK011_04950.
(2) 2-Dehydro-3-deoxy-D-arabino-heptonate 7-phosphate => 3-Dehydroquinate. 2-Dehydro-3-deoxy-D-arabino-heptonate 7-phosphate <=> 3-Dehydroquinate + Orthophosphate (R03083, EC 4.2.3.4). Catalysed by 3-dehydroquinate synthase: BK011_04940.
(3) 3-Dehydroquinate => 3-Dehydroshikimate. 3-Dehydroquinate <=> 3-Dehydroshikimate + H2O (R03084, EC 4.2.1.10). Catalysed by 3-dehydroquinate dehydratase II: BK011_04075.
(4) 3-Dehydroshikimate => Shikimate. Reaction R02413. No gene is listed for this step.
(5) Shikimate => Shikimate 3-phosphate. ATP + Shikimate <=> ADP + Shikimate 3-phosphate (R02412, EC 2.7.1.71). Catalysed by shikimate kinase: BK011_04080.
(6) Shikimate 3-phosphate => 5-O-(1-Carboxyvinyl)-3-phosphoshikimate. Phosphoenolpyruvate + Shikimate 3-phosphate <=> Orthophosphate + 5-O-(1-Carboxyvinyl)-3-phosphoshikimate (R03460, EC 2.5.1.19). Catalysed by 3-phosphoshikimate 1-carboxyvinyltransferase: BK011_04935.
(7) 5-O-(1-Carboxyvinyl)-3-phosphoshikimate => Chorismate. 5-O-(1-Carboxyvinyl)-3-phosphoshikimate <=> Chorismate + Orthophosphate (R01714, EC 4.2.3.5). Catalysed by chorismate synthase: BK011_04920.

[Pentose phosphate pathway, non-oxidative phase, fructose-6P => ribose-5P (module M00007, partly present)]
(1) D-Fructose 6-phosphate + D-Glyceraldehyde 3-phosphate <=> D-Erythrose 4-phosphate + D-Xylulose 5-phosphate (R01067, EC 2.2.1.1). Catalysed by transketolase: BK011_00470, BK011_00475, BK011_00940.
(2) D-Erythrose 4-phosphate + D-Fructose 6-phosphate <=> Sedoheptulose 7-phosphate + D-Glyceraldehyde 3-phosphate. Reaction R08575. No gene is listed for this step.
(3) Sedoheptulose 7-phosphate + D-Glyceraldehyde 3-phosphate <=> D-Ribose 5-phosphate + D-Xylulose 5-phosphate (R01641, EC 2.2.1.1). Catalysed by transketolase: BK011_00470, BK011_00475, BK011_00940.
(4) D-Xylulose 5-phosphate <=> D-Ribulose 5-phosphate. D-Ribulose 5-phosphate <=> D-Xylulose 5-phosphate (R01529, EC 5.1.3.1). Catalysed by ribulose-phosphate 3-epimerase: BK011_07285.
(5) D-Ribulose 5-phosphate <=> D-Ribose 5-phosphate. D-Ribose 5-phosphate <=> D-Ribulose 5-phosphate (R01056, EC 5.3.1.6). Catalysed by ribose 5-phosphate isomerase B: BK011_01830.

[Cysteine biosynthesis, methionine => cysteine (module M00609, partly present)]
(1) L-Methionine => S-Adenosyl-L-methionine. Orthophosphate + Diphosphate + S-Adenosyl-L-methionine <=> ATP + L-Methionine + H2O (R00177, EC 2.5.1.6). Catalysed by S-adenosylmethionine synthetase: BK011_03800.
(2) S-Adenosyl-L-methionine <=> S-Adenosyl-L-homocysteine (R10404, EC 2.1.1.-). Catalysed by putative AdoMet-dependent methyltransferase: BK011_03680.
(3) S-Adenosyl-L-homocysteine => S-Ribosyl-L-homocysteine. S-Adenosyl-L-homocysteine + H2O <=> S-Ribosyl-L-homocysteine + Adenine (R00194, EC 3.2.2.9). Catalysed by adenosylhomocysteine nucleosidase: BK011_08085.
(4) S-Ribosyl-L-homocysteine => L-Homocysteine. Reaction R01291. No gene is listed for this step.
(5) L-Homocysteine => L-Cystathionine. Reaction R10305. No gene is listed for this step.
(6) L-Cystathionine => L-Cysteine. Reaction R01001. No gene is listed for this step.

[Serine biosynthesis, glycerate-3P => serine (module M00020, partly present)]
(1) 3-Phospho-D-glycerate <=> 3-Phosphonooxypyruvate. 3-Phospho-D-glycerate + NAD+ <=> 3-Phosphonooxypyruvate + NADH + H+ (R01513, EC 1.1.1.95). Catalysed by D-3-phosphoglycerate dehydrogenase / 2-oxoglutarate reductase: BK011_08680.
(2) 3-Phosphonooxypyruvate <=> O-Phospho-L-serine. O-Phospho-L-serine + 2-Oxoglutarate <=> 3-Phosphonooxypyruvate + L-Glutamate (R04173, EC 2.6.1.52). Catalysed by phosphoserine aminotransferase: BK011_08675.
(3) O-Phospho-L-serine => L-Serine. Reaction R00582. No gene is listed for this step.

[Formaldehyde assimilation, ribulose monophosphate pathway (module M00345, partly present)]
(1) D-Ribulose 5-phosphate + Formaldehyde <=> D-arabino-Hex-3-ulose 6-phosphate. Reaction R05338. No gene is listed for this step.
(2) D-arabino-Hex-3-ulose 6-phosphate <=> D-Fructose 6-phosphate. Reaction R05339. No gene is listed for this step.
(3) D-Fructose 6-phosphate <=> D-Fructose 1,6-bisphosphate. ATP + D-Fructose 6-phosphate <=> ADP + D-Fructose 1,6-bisphosphate (R00756, EC 2.7.1.11). Catalysed by 6-phosphofructokinase 1: BK011_04805; ATP-dependent phosphofructokinase / diphosphate-dependent phosphofructokinase: BK011_04810.
(4) D-Fructose 1,6-bisphosphate <=> D-Glyceraldehyde 3-phosphate. D-Fructose 1,6-bisphosphate <=> Glycerone phosphate + D-Glyceraldehyde 3-phosphate (R01068, EC 4.1.2.13). Catalysed by fructose-bisphosphate aldolase, class II: BK011_10365.

[Further reactions]
* 3-Methyl-2-oxobutanoic acid <=> L-Valine. L-Valine + 2-Oxoglutarate <=> 3-Methyl-2-oxobutanoic acid + L-Glutamate (R01214, EC 2.6.1.42). Catalysed by branched-chain amino acid aminotransferase: BK011_02020.
* (S)-3-Methyl-2-oxopentanoic acid <=> L-Isoleucine. L-Isoleucine + 2-Oxoglutarate <=> (S)-3-Methyl-2-oxopentanoic acid + L-Glutamate (R02199, EC 2.6.1.42). Catalysed by branched-chain amino acid aminotransferase: BK011_02020.
* L-Aspartate => 4-Phospho-L-aspartate. ATP + L-Aspartate <=> ADP + 4-Phospho-L-aspartate (R00480, EC 2.7.2.4). Catalysed by aspartate kinase: BK011_09045.
* 4-Phospho-L-aspartate => L-Aspartate 4-semialdehyde. L-Aspartate 4-semialdehyde + Orthophosphate + NADP+ <=> 4-Phospho-L-aspartate + NADPH + H+ (R02291, EC 1.2.1.11). Catalysed by aspartate-semialdehyde dehydrogenase: BK011_09050.
* N-Succinyl-LL-2,6-diaminoheptanedioate => LL-2,6-Diaminoheptanedioate. N-Succinyl-LL-2,6-diaminoheptanedioate + H2O <=> Succinate + LL-2,6-Diaminoheptanedioate (R02734, EC 3.5.1.18). Catalysed by succinyl-diaminopimelate desuccinylase: BK011_05675.
* Indoleglycerol phosphate => L-Tryptophan. L-Serine + Indoleglycerol phosphate <=> L-Tryptophan + D-Glyceraldehyde 3-phosphate + H2O (R02722, EC 4.2.1.20). Catalysed by tryptophan synthase beta chain: BK011_07675.
* Carbamoyl phosphate + L-Ornithine => L-Citrulline. Carbamoyl phosphate + L-Ornithine <=> Orthophosphate + L-Citrulline (R01398, EC 2.1.3.3). Catalysed by ornithine carbamoyltransferase: BK011_05560.
* Prephenate => Phenylpyruvate. Prephenate <=> Phenylpyruvate + H2O + CO2 (R01373, EC 4.2.1.51). Catalysed by prephenate dehydratase: BK011_09780.
* Phenylpyruvate => L-Phenylalanine. L-Phenylalanine + 2-Oxoglutarate <=> Phenylpyruvate + L-Glutamate (R00694, EC 2.6.1.9). Catalysed by histidinol-phosphate aminotransferase: BK011_09605.
* Prephenate => 3-(4-Hydroxyphenyl)pyruvate. Prephenate + NAD+ <=> 3-(4-Hydroxyphenyl)pyruvate + CO2 + NADH + H+ (R01728, EC 1.3.1.12). Catalysed by prephenate dehydrogenase: BK011_04945.
* 3-(4-Hydroxyphenyl)pyruvate => L-Tyrosine. L-Tyrosine + 2-Oxoglutarate <=> 3-(4-Hydroxyphenyl)pyruvate + L-Glutamate (R00734, EC 2.6.1.9). Catalysed by histidinol-phosphate aminotransferase: BK011_09605.
* L-Arogenate => L-Phenylalanine. L-Arogenate <=> L-Phenylalanine + H2O + CO2 (R00691, EC 4.2.1.51). Catalysed by prephenate dehydratase: BK011_09780.
* D-Ribose 5-phosphate => 5-Phospho-alpha-D-ribose 1-diphosphate. ATP + D-Ribose 5-phosphate <=> AMP + 5-Phospho-alpha-D-ribose 1-diphosphate (R01049, EC 2.7.6.1). Catalysed by ribose-phosphate pyrophosphokinase: BK011_00140.
* L-Glutamate => L-Glutamine. ATP + L-Glutamate + Ammonia <=> ADP + Orthophosphate + L-Glutamine (R00253, EC 6.3.1.2). Catalysed by glutamine synthetase: BK011_02050.
* L-Glutamine => L-Glutamate. 2 L-Glutamate + NADP+ <=> L-Glutamine + 2-Oxoglutarate + NADPH + H+ (R00114, EC 1.4.1.13). Catalysed by glutamate synthase (NADPH) small chain: BK011_03315.
* Glycine <=> L-Serine. 5,10-Methylenetetrahydrofolate + Glycine + H2O <=> Tetrahydrofolate + L-Serine (R00945, EC 2.1.2.1). Catalysed by glycine hydroxymethyltransferase: glyA (BK011_00855).
* L-Serine => Pyruvate. L-Serine <=> Pyruvate + Ammonia (R00220, EC 4.3.1.17). Catalysed by L-serine dehydratase: BK011_04690.
* O-Phospho-L-serine => L-Cysteine. O-Phospho-L-serine + Hydrogen sulfide <=> L-Cysteine + Orthophosphate (R07274, EC 2.5.1.47). Catalysed by cysteine synthase: BK011_04670, BK011_09985.
* L-Histidinol => L-Histidine. L-Histidinol + 2 NAD+ + H2O <=> L-Histidine + 2 NADH + 2 H+ (R01158, EC 1.1.1.23). Catalysed by histidinol dehydrogenase: BK011_09610.
* L-Leucine <=> 4-Methyl-2-oxopentanoate. L-Leucine + 2-Oxoglutarate <=> 4-Methyl-2-oxopentanoate + L-Glutamate (R01090, EC 2.6.1.42). Catalysed by branched-chain amino acid aminotransferase: BK011_02020.

[Modules complete in this genome]
* Cysteine biosynthesis, serine => cysteine (M00021)
* Histidine biosynthesis, PRPP => histidine (M00026)
* Glycolysis, core module involving three-carbon compounds (M00002)
* PRPP biosynthesis, ribose-5P => PRPP (M00005)
